Glycolysis / Gluconeogenesis in Lactobacillus delbrueckii
Subsystem of Lactobacillus_delbrueckii_subsp__bulgaricus_ATCC_11842_SEED_model (Waschina/gapseqEval), a genome-scale metabolic model of Lactobacillus delbrueckii. It holds 17 reactions and 22 genes.
The model file names no subsystems; reactions are grouped by the subsystem or pathway that their identifiers have in BiGG, VMH, KEGG or MetaCyc, so a group may be only a fragment of its pathway.

1. ATP oxaloacetate carboxy lyase transphosphorylatingphosphoenolpyruvate forming, EC 4.1.1.49
   ATP + Oxaloacetate -> ADP + CO2 + Phosphoenolpyruvate  (cytosol_0)
   Genes: fig|390333.7.peg.744 or fig|390333.7.peg.743

2. ITP oxaloacetate carboxy lyase adding ITP phosphoenolpyruvate forming, EC 4.1.1.32
   Oxaloacetate + ITP <-> CO2 + Phosphoenolpyruvate + IDP  (cytosol_0)
   Genes: fig|390333.7.peg.751

3. ATP pyruvate 2 O phosphotransferase, EC 2.7.1.40
   ATP + Pyruvate <-> ADP + Phosphoenolpyruvate + H+  (cytosol_0)
   Genes: fig|390333.7.peg.775

4. 2 phospho D glycerate hydro lyase phosphoenolpyruvate forming, EC 4.2.1.11
   2-Phospho-D-glycerate <-> H2O + Phosphoenolpyruvate  (cytosol_0)
   Genes: fig|390333.7.peg.1155

5. Salicin 6-phosphate glucohydrolase, EC 3.2.1.86
   H2O + Salicin-6P -> beta-D-Glucose 6-phosphate + Saligenin  (cytosol_0)
   Genes: (fig|390333.7.peg.272 or fig|390333.7.peg.1105) or (fig|390333.7.peg.1105 or fig|390333.7.peg.272)

6. beta-D-Glucose 6-phosphate ketol-isomerase, EC 5.3.1.9
   beta-D-Glucose 6-phosphate <-> D-fructose-6-phosphate  (cytosol_0)
   Genes: fig|390333.7.peg.639

7. ATP beta D glucose 6 phosphotransferase, EC 2.7.1.1, 2.7.1.2
   ATP + beta-D-Glucose <-> ADP + H+ + beta-D-Glucose 6-phosphate  (cytosol_0)
   Genes: fig|390333.7.peg.102

8. alpha-D-Glucose 6-phosphate ketol-isomerase, EC 5.1.3.15, 5.3.1.9
   D-glucose-6-phosphate <-> beta-D-Glucose 6-phosphate  (cytosol_0)
   Genes: fig|390333.7.peg.639

9. D-Glyceraldehyde-3-phosphate:NAD+ oxidoreductase(phosphorylating), EC 1.2.1.12, 1.2.1.59
   NAD + Phosphate + Glyceraldehyde3-phosphate <-> NADH + H+ + 1,3-Bisphospho-D-glycerate  (cytosol_0)
   Genes: fig|390333.7.peg.582

10. ATP:3-phospho-D-glycerate 1-phosphotransferase, EC 2.7.2.3
   ATP + 3-Phosphoglycerate <-> ADP + 1,3-Bisphospho-D-glycerate  (cytosol_0)
   Genes: fig|390333.7.peg.583

11. 3 phospho D glycerate 1 2 phosphomutase, EC 5.4.2.1, 5.4.2.4
   H+ + 1,3-Bisphospho-D-glycerate <-> DPG  (cytosol_0)
   Genes: fig|390333.7.peg.1583

12. GTP oxaloacetate carboxy lyase adding GTPphosphoenolpyruvate forming, EC 4.1.1.32
   Oxaloacetate + GTP -> CO2 + GDP + Phosphoenolpyruvate  (cytosol_0)
   Genes: fig|390333.7.peg.751

13. (S)-Lactate:NAD+ oxidoreductase, EC 1.1.1.27
   NAD + L-Lactate <-> NADH + Pyruvate + H+  (cytosol_0)
   Genes: (fig|390333.7.peg.103 or fig|390333.7.peg.80) or (fig|390333.7.peg.103 or fig|390333.7.peg.80)

14. D glyceraldehyde 3 phosphate aldose ketose isomerase, EC 5.3.1.1
   Glyceraldehyde3-phosphate <-> Glycerone-phosphate  (cytosol_0)
   Genes: fig|390333.7.peg.584

15. Arbutin 6-phosphate glucohydrolase, EC 3.2.1.86
   H2O + Arbutin-6P -> Quinol + beta-D-Glucose 6-phosphate  (cytosol_0)
   Genes: (fig|390333.7.peg.272 or fig|390333.7.peg.1105) or (fig|390333.7.peg.1105 or fig|390333.7.peg.272)

16. 2-Phospho-D-glycerate 2,3-phosphomutase, EC 5.4.2.1, 5.4.2.11, 5.4.2.12
   2-Phospho-D-glycerate <-> 3-Phosphoglycerate  (cytosol_0)
   Genes: fig|390333.7.peg.1553 or fig|390333.7.peg.208 or fig|390333.7.peg.1688

17. Ethanol:NAD+ oxidoreductase, EC 1.1.1.1, 1.1.1.71
   NAD + Ethanol <-> NADH + H+ + Acetaldehyde  (cytosol_0)
   Genes: (fig|390333.7.peg.849 or fig|390333.7.peg.850 or fig|390333.7.peg.848 or fig|390333.7.peg.1533) or (fig|390333.7.peg.850 or fig|390333.7.peg.849 or fig|390333.7.peg.1533 or fig|390333.7.peg.848)

Genes: fig|390333.7.peg.744, fig|390333.7.peg.743, fig|390333.7.peg.751, fig|390333.7.peg.775, fig|390333.7.peg.272, fig|390333.7.peg.1105, fig|390333.7.peg.582, fig|390333.7.peg.639, fig|390333.7.peg.103, fig|390333.7.peg.80, fig|390333.7.peg.584, fig|390333.7.peg.102, fig|390333.7.peg.583, fig|390333.7.peg.1553, fig|390333.7.peg.208, fig|390333.7.peg.1688, fig|390333.7.peg.849, fig|390333.7.peg.850, fig|390333.7.peg.848, fig|390333.7.peg.1533, fig|390333.7.peg.1155, fig|390333.7.peg.1583